Microcystis_aeruginosa_NIES-843_net_KBase_model (jackmeersman/ComputationalBiologyResearch): Pentose phosphate pathway
Organism: Microcystis aeruginosa
11 reactions and 16 genes.
The model file names no subsystems; reactions are grouped by the subsystem or pathway that their identifiers have in BiGG, VMH, KEGG or MetaCyc, so a group may be only a fragment of its pathway.

1. 2 deoxy D ribose 5 phosphate acetaldehyde lyase D glyceraldehyde 3 phosphate forming (rxn00784_c0), EC 4.1.2.4
   deoxyribose-5-phosphate <=> Acetaldehyde + Glyceraldehyde3-phosphate  (cytosol_0)
   Genes: kb|g.1551.peg.5719

2. sedoheptulose 7 phosphate D glyceraldehyde 3 phosphate glyceronetransferase (rxn01333_c0), EC 2.2.1.2
   Glyceraldehyde3-phosphate + Sedoheptulose7-phosphate <=> D-fructose-6-phosphate + D-Erythrose4-phosphate  (cytosol_0)
   Genes: kb|g.1551.peg.3763

3. Sedoheptulose 7 phosphate D glyceraldehyde 3 phosphate glycolaldehyde transferase (rxn01200_c0), EC 2.2.1.1
   Glyceraldehyde3-phosphate + Sedoheptulose7-phosphate <=> ribose-5-phosphate + D-Xylulose5-phosphate  (cytosol_0)
   Genes: ((kb|g.1551.peg.5572 or kb|g.1551.peg.166)) or ((kb|g.1551.peg.556)) or ((kb|g.1551.peg.309))

4. D ribose 5 phosphate aldose ketose isomerase (rxn00777_c0), EC 5.3.1.6
   ribose-5-phosphate <=> D-Ribulose5-phosphate  (cytosol_0)
   Genes: kb|g.1551.peg.1765

5. D-Ribulose-5-phosphate 3-epimerase (rxn01116_c0), EC 5.1.3.1
   D-Ribulose5-phosphate <=> D-Xylulose5-phosphate  (cytosol_0)
   Genes: ((kb|g.1551.peg.5253)) or ((kb|g.1551.peg.5513 or kb|g.1551.peg.591))

6. D Xylulose 5 phosphate D glyceraldehyde 3 phosphate lyase adding phosphate acetyl phosphate forming (rxn01187_c0), EC 4.1.2.22, 4.1.2.9
   Phosphate + D-Xylulose5-phosphate => H2O + Glyceraldehyde3-phosphate + Acetylphosphate  (cytosol_0)
   Genes: kb|g.1551.peg.2332

7. ATP D ribose 5 phosphate diphosphotransferase (rxn00770_c0), EC 2.7.6.1
   ATP + ribose-5-phosphate <=> AMP + H+ + PRPP  (cytosol_0)
   Genes: kb|g.1551.peg.1056

8. D-Ribose 1,5-phosphomutase (rxn00778_c0), EC 5.4.2.2, 5.4.2.7
   Ribose 1-phosphate <=> ribose-5-phosphate  (cytosol_0)
   Genes: kb|g.1551.peg.4789

9. beta-D-Glucose-6-phosphate:NADP+ 1-oxoreductase (rxn01975_c0), EC 1.1.1.49
   NADP + beta-D-Glucose 6-phosphate <=> NADPH + H+ + 6-phospho-D-glucono-1-5-lactone  (cytosol_0)
   Genes: kb|g.1551.peg.3713

10. 6-Phospho-D-glucono-1,5-lactone lactonohydrolase (rxn01476_c0), EC 3.1.1.31
   H2O + 6-phospho-D-glucono-1-5-lactone => H+ + 6-Phospho-D-gluconate  (cytosol_0)
   Genes: kb|g.1551.peg.134

11. 6-Phospho-D-gluconate:NADP+ 2-oxidoreductase (decarboxylating) (rxn01115_c0), EC 1.1.1.351, 1.1.1.44
   NADP + 6-Phospho-D-gluconate => NADPH + CO2 + D-Ribulose5-phosphate  (cytosol_0)
   Genes: kb|g.1551.peg.16